# Cardiolipin Biosynthesis CL(20:3(11Z,14Z,17Z)/20:2(11Z,14Z)/20:2(11Z,14Z)/20:5(5Z,8Z,11Z,14Z,17Z)) (SMP0246901)

Organism: Homo sapiens
Category: Metabolite Pathway / Metabolic

## Description
Cardiolipin (CL) is an important component of the inner mitochondrial membrane where it constitutes about 20% of the total lipid composition. It is essential for the optimal function of numerous enzymes that are involved in mitochondrial energy metabolism (Wikipedia). Cardiolipin biosynthesis occurs mainly in the mitochondria, but there also exists an alternative synthesis route for CDP-diacylglycerol that takes place in the endoplasmic reticulum. This second route may supplement this pathway. All membrane-localized enzymes are coloured dark green in the image. First, dihydroxyacetone phosphate (or glycerone phosphate) from glycolysis is used by the cytosolic enzyme glycerol-3-phosphate dehydrogenase [NAD(+)] to synthesize sn-glycerol 3-phosphate. Second, the mitochondrial outer membrane enzyme glycerol-3-phosphate acyltransferase esterifies an acyl-group to the sn-1 position of sn-glycerol 3-phosphate to form 1-acyl-sn-glycerol 3-phosphate (lysophosphatidic acid or LPA). Third, the enzyme 1-acyl-sn-glycerol-3-phosphate acyltransferase converts LPA into phosphatidic acid (PA or 1,2-diacyl-sn-glycerol 3-phosphate) by esterifying an acyl-group to the sn-2 position of the glycerol backbone. PA is then transferred to the inner mitochondrial membrane to continue cardiolipin synthesis. Fourth, magnesium-dependent phosphatidate cytidylyltransferase catalyzes the conversion of PA into CDP-diacylglycerol. Fifth, CDP-diacylglycerol--glycerol-3-phosphate 3-phosphatidyltransferase synthesizes phosphatidylglycerophosphate (PGP). Sixth, phosphatidylglycerophosphatase and protein-tyrosine phosphatase dephosphorylates PGP to form phosphatidylglycerol (PG). Last, cardiolipin synthase catalyzes the synthesis of cardiolipin by transferring a phosphatidyl group from a second CDP-diacylglycerol to PG. It requires a divalent metal cation cofactor.

## Reactions among these elements
1. Dihydroxyacetone phosphate + NADH => Glycerol 3-phosphate + NAD; catalysed by Glycerol-3-phosphate dehydrogenase [NAD(+)], cytoplasmic (GPD1)

## Proteins
Glycerol-3-phosphate dehydrogenase [NAD(+)], cytoplasmic (GPD1, P21695); 1-Acyl-sn-glycerol-3-phosphate acyltransferase epsilon (AGPAT5, Q9NUQ2); Phosphatidate cytidylyltransferase 2 (CDS2, O95674); CDP-diacylglycerol--glycerol-3-phosphate 3-phosphatidyltransferase, mitochondrial (PGS1, Q32NB8); Phosphatidylglycerophosphatase and protein-tyrosine phosphatase 1 (PTPMT1, Q8WUK0); Cardiolipin synthase (CRLS1, Q9UJA2); Glycerol-3-phosphate acyltransferase

## Genes in the diagram
GPAM

## Metabolites
Coenzyme A; Cytidine monophosphate; Cytidine triphosphate; Dihydroxyacetone phosphate; Eicosadienoyl-CoA; Eicosatrienoyl-CoA; Glycerol 3-phosphate; Hydrogen Ion; NAD; NADH; PG(16:0/16:0); Phosphate; Pyrophosphate; Water

## References
PMID 16678169, PMID 21173190, PMID 22409430, PMID 18238778, PMID 16460752, PMID 24549054, PMID 7772607, PMID 14702039, PMID 17974005